AGORA2 Escherichia coli P0305260 9: Unassigned
Organism: Escherichia coli P0305260 9
5 reactions and 3 genes.

reaction | equation | compartment | EC | gene rule | PMID
r0318i: Propanoate:CoA ligase (AMP-forming) irreversible | ATP + proton + Propionate → Propinol adenylate + Diphosphate | cytosol | - | ECP03052609_RS21990 | -
r0220: Propinol Adenylate:Coa Ligase (AMP-Forming) Ec:6.2.1.17 Ec:6.2.1.1 | Propinol adenylate + Coenzyme A ⇌ AMP + proton + Propanoyl-CoA | cytosol | 6.2.1.17 | ECP03052609_RS21990 | -
r0339: ATP:(R)-Glycerate 3-Phosphotransferase Ec:2.7.1.31 | ATP + D-glycerate → 3-Phospho-D-glycerate + ADP + proton | cytosol | 2.7.1.31 | ECP03052609_RS02795 | -
r0422: Isocitrate:NADP+ Oxidoreductase (Decarboxylating) Ec:1.1.1.42 | Isocitrate + Nicotinamide adenine dinucleotide phosphate ⇌ oxalatosuccinate(3-) + proton + Nicotinamide adenine dinucleotide phosphate - reduced | cytosol | 1.1.1.42 | ECP03052609_RS06900 | -
r0082: Oxalosuccinate:NADP+ Oxidoreductase (Decarboxylating) Ec:1.1.1.42 | oxalatosuccinate(3-) + proton → 2-Oxoglutarate + Carbon dioxide | cytosol | 1.1.1.42 | ECP03052609_RS06900 | -

Genes: ECP03052609_RS06900, ECP03052609_RS21990, ECP03052609_RS02795